Cardiolipin Biosynthesis CL(i-13:0/i-21:0/i-12:0/i-18:0) (SMP0059961, PW060907)

Organism: Homo sapiens
Category: Disease

Summary
Cardiolipin (CL) is an important component of the inner mitochondrial membrane where it constitutes about 20% of the total lipid composition. It is essential for the optimal function of numerous enzymes that are involved in mitochondrial energy metabolism. (Wikipedia) Cardiolipin biosynthesis occurs mainly in the mitochondria, but there also exists an alternative synthesis route for CDP-diacylglycerol that takes place in the endoplasmic reticulum. This second route may supplement this pathway. All membrane-localized enzymes are coloured dark green in the image. First, dihydroxyacetone phosphate (or glycerone phosphate) from glycolysis is used by the cytosolic enzyme glycerol-3-phosphate dehydrogenase [NAD(+)] to synthesize sn-glycerol 3-phosphate. Second, the mitochondrial outer membrane enzyme glycerol-3-phosphate acyltransferase esterifies an acyl-group to the sn-1 position of sn-glycerol 3-phosphate to form 1-acyl-sn-glycerol 3-phosphate (lysophosphatidic acid or LPA). Third, the enzyme 1-acyl-sn-glycerol-3-phosphate acyltransferase converts LPA into phosphatidic acid (PA or 1,2-diacyl-sn-glycerol 3-phosphate) by esterifying an acyl-group to the sn-2 position of the glycerol backbone. PA is then transferred to the inner mitochondrial membrane to continue cardiolipin synthesis. Fourth, magnesium-dependent phosphatidate cytidylyltransferase catalyzes the conversion of PA into CDP-diacylglycerol. Fifth, CDP-diacylglycerol--glycerol-3-phosphate 3-phosphatidyltransferase synthesizes phosphatidylglycerophosphate (PGP). Sixth, phosphatidylglycerophosphatase and protein-tyrosine phosphatase dephosphorylates PGP to form phosphatidylglycerol (PG). Last, cardiolipin synthase catalyzes the synthesis of cardiolipin by transferring a phosphatidyl group from a second CDP-diacylglycerol to PG. It requires a divalent metal cation cofactor. Newly synthesized cardiolipins undergo remodeling, a process carried out by the enzyme tafazzin. A mutated tafazzin gene disrupts this post-synthetic remodeling and causes Barth syndrome (BTHS), an X-linked human disease (PMID: 16973164). BTHS patients seem to lack acyl specificity and consequently, many potential cardiolipin species can exist (PMID: 16226238).

Reactions
1. NADH + Dihydroxyacetone phosphate + Hydrogen Ion => NAD + Glycerol 3-phosphate; catalysed by Glycerol-3-phosphate dehydrogenase [NAD(+)], cytoplasmic (GPD1)
2. Isotridecanoyl-CoA + Glycerol 3-phosphate => Coenzyme A + LPA(i-13:0/0:0); catalysed by Glycerol-3-phosphate acyltransferase 1, mitochondrial (GPAM)
3. LPA(i-13:0/0:0) + Isoheneicosanoyl-CoA => Coenzyme A + PA(i-13:0/i-21:0); catalysed by 1-acyl-sn-glycerol-3-phosphate acyltransferase epsilon (AGPAT5)
4. Cytidine triphosphate + PA(i-13:0/i-21:0) => CDP-DG(i-13:0/i-21:0) + Pyrophosphate; catalysed by Phosphatidate cytidylyltransferase 2 (CDS2); EC 2.7.7.41
5. CDP-DG(i-13:0/i-21:0) + Glycerol 3-phosphate => Cytidine monophosphate + PGP(i-13:0/i-21:0); catalysed by CDP-diacylglycerol--glycerol-3-phosphate 3-phosphatidyltransferase, mitochondrial (PGS1); EC 2.7.8.5
6. PGP(i-13:0/i-21:0) + Water => PG(i-13:0/i-21:0) + Phosphate; catalysed by Phosphatidylglycerophosphatase and protein-tyrosine phosphatase 1 (PTPMT1)
7. CDP-DG(i-12:0/i-18:0) + PG(i-13:0/i-21:0) => Cytidine monophosphate + CL(i-13:0/i-21:0/i-12:0/i-18:0); catalysed by Cardiolipin synthase (CRLS1)

Linked pathways
Glycolysis via Dihydroxyacetone phosphate

Proteins
Phosphatidate cytidylyltransferase 2 (CDS2, O95674); Cardiolipin synthase (CRLS1, Q9UJA2); CDP-diacylglycerol--glycerol-3-phosphate 3-phosphatidyltransferase, mitochondrial (PGS1, Q32NB8); Glycerol-3-phosphate acyltransferase 1, mitochondrial (GPAM, Q9HCL2); Glycerol-3-phosphate dehydrogenase [NAD(+)], cytoplasmic (GPD1, P21695); Phosphatidylglycerophosphatase and protein-tyrosine phosphatase 1 (PTPMT1, Q8WUK0); 1-acyl-sn-glycerol-3-phosphate acyltransferase epsilon (AGPAT5, Q9NUQ2)

Metabolites
CDP-DG(i-12:0/i-18:0); CDP-DG(i-13:0/i-21:0); CL(i-13:0/i-21:0/i-12:0/i-18:0); Coenzyme A; Cytidine monophosphate; Cytidine triphosphate; Dihydroxyacetone phosphate; Glycerol 3-phosphate; Hydrogen Ion; Isoheneicosanoyl-CoA; Isotridecanoyl-CoA; LPA(i-13:0/0:0); NAD; NADH; PA(i-13:0/i-21:0); PG(i-13:0/i-21:0); PGP(i-13:0/i-21:0); Phosphate; Pyrophosphate; Water

References
PMID 16678169, PMID 21173190, PMID 22409430, PMID 18238778, PMID 16460752, PMID 24549054, PMID 7772607, PMID 14702039, PMID 17974005